One subsystem of AGORA2 Streptococcus pneumoniae GA47360, a genome-scale metabolic model of Streptococcus pneumoniae GA47360, version 2.01: 3 reactions and 4 genes.

1. prephenate dehydrogenase, EC 1.3.1.12
   NAD+ + Prephenate → 3-(4-hydroxyphenyl)pyruvate + CO2 + NADH  (cytosol)
   Genes: 760833.3.1329_15.peg
   MetaNetX MNXR4402

2. Tyrosine Transaminase, EC 2.6.1.1, 2.6.1.5, 2.6.1.57, 2.6.1.9
   2-Oxoglutarate + L-tyrosine ⇌ 3-(4-hydroxyphenyl)pyruvate + L-glutamate  (cytosol)
   Genes: 760833.3.1503_21.peg or 760833.3.25_18.peg
   KEGG R00734; MetaNetX MNXR105000

3. PrephenateNADP+ oxidoreductase(decarboxylating), EC 1.3.1.13
   NADP+ + Prephenate → 3-(4-hydroxyphenyl)pyruvate + CO2 + NADPH  (cytosol)
   Genes: SPAR92_RS09685
   MetaNetX MNXR4403

Subsystem: Tyrosine metabolism